iECB_1328 (pascalaldo/bigg_models_data): Folate Metabolism
Organism: an organism or community that the file does not name
9 reactions and 10 genes.

- H2O + Glycolaldehyde + NAD+ => 2 H+ + NADH + Glycolate in the cytosol. Glycolaldehyde dehydrogenase (EC 1.2.1.21), encoded by ECB_01370.
- H+ + 5-Formyltetrahydrofolate => H2O + 5,10-Methenyltetrahydrofolate in the cytosol. Aminomethyltransferase (EC 2.1.2.10), encoded by ECB_02743.
- H2O + 5,10-Methenyltetrahydrofolate <=> H+ + 10-Formyltetrahydrofolate in the cytosol. methenyltetrahydrofolate cyclohydrolase (EC 1.5.1.15, 3.5.4.9), encoded by ECB_00479.
- H2O + 10-Formyltetrahydrofolate => H+ + 5,6,7,8-Tetrahydrofolate + Formate in the cytosol. formyltetrahydrofolate deformylase (EC 3.5.1.10), encoded by ECB_01208.
- 5,6,7,8-Tetrahydrofolate + ATP + Formate => ADP + Phosphate + 10-Formyltetrahydrofolate in the cytosol. formate-tetrahydrofolate ligase (EC 6.3.4.3), no gene assigned.
- 5,6,7,8-Tetrahydrofolate + NAD+ + Glycine => 5,10-Methylenetetrahydrofolate + CO2 + NADH + Ammonium in the cytosol. Glycine Cleavage System (EC 1.4.4.2, 1.8.1.4, 2.1.2.10), encoded by ECB_02736 and ECB_02735 and ECB_02737 and ECB_00115.
- 5,10-Methylenetetrahydrofolate + NADP+ <=> NADPH + 5,10-Methenyltetrahydrofolate in the cytosol. methylenetetrahydrofolate dehydrogenase (NADP) (EC 1.5.1.5), encoded by ECB_00479.
- H2O + 5,10-Methenyltetrahydrofolate => H+ + 5-Formyltetrahydrofolate in the cytosol. Tetrahydrofolate aminomethyltransferase (EC 2.1.2.10), encoded by ECB_02443.
- 5,10-Methylenetetrahydrofolate + 2 H+ + NADH => NAD+ + 5-Methyltetrahydrofolate in the cytosol. 5,10-methylenetetrahydrofolate reductase (NADH) (EC 1.5.1.20), encoded by ECB_03827.

Genes: ECB_02743, ECB_01208, ECB_01370, ECB_02736, ECB_02735, ECB_02737, ECB_00115, ECB_00479, ECB_03827, ECB_02443